modelSCE_COL (edkerk/pcSecYeastSpecies): Reactions with no subsystem (part 67 of 122)
Organism: Saccharomyces cerevisiae S288C
21256 reactions and 874 genes.

reaction | equation | compartment | EC | gene rule | PMID
YDR158W folding into c | YDR158W_peptide -> YDR158W_folding | cytoplasm | - | - | -
YDR158W Misfolding | YDR158W_folding -> YDR158W_misfolding | cytoplasm | - | - | -
YDR158W Misfolding | YDR158W_misfolding -> YDR158W_subunit | cytoplasm | - | - | -
r_YDR158W_subunit_degradation | 474 H2O + 474 ATP + YDR158W_subunit -> 474 H+ + 474 phosphate + 24 L-glutamate + 5 L-methionine + 33 L-alanine + 11 L-glutamine + 474 ADP + 21 L-aspartate + 28 L-glycine + 15 L-arginine + 12 L-asparagine + 22 L-serine + 9 L-cysteine + 8 L-histidine + 31 L-isoleucine + 22 L-proline + 16 L-threonine + 2 L-tryptophan + 7 L-tyrosine + 34 L-leucine + 27 L-lysine + 11 L-phenylalanine + 28 L-valine | cytoplasm | - | - | -
YDR196C_Post_translation_PSTA_sec_RAC_complex | YDR196C_peptide -> YDR196C_translocate_1 | cytoplasm | - | - | -
YDR196C_Post_translation_PSTA_sec_Ssa1_Ydj1_Snl1_complex | H2O + ATP + YDR196C_translocate_1 -> H+ + phosphate + ADP + YDR196C_translocate_2 | cytoplasm | - | - | -
YDR196C_Post_translation_PSTA_sec_SEC61SEC63C_complex | YDR196C_translocate_2 -> YDR196C_translocate_3 | cytoplasm | - | - | -
YDR226W folding into c | YDR226W_peptide -> YDR226W_folding | cytoplasm | - | - | -
YDR226W Misfolding | YDR226W_folding -> YDR226W_misfolding | cytoplasm | - | - | -
YDR226W Misfolding | YDR226W_misfolding -> YDR226W_subunit | cytoplasm | - | - | -
r_YDR226W_subunit_degradation | 288 H2O + 288 ATP + YDR226W_subunit -> 288 H+ + 288 phosphate + 12 L-glutamate + 9 L-methionine + 22 L-alanine + 11 L-glutamine + 288 ADP + 19 L-aspartate + 18 L-glycine + 9 L-arginine + 8 L-asparagine + 10 L-serine + L-cysteine + 5 L-histidine + 15 L-isoleucine + 13 L-proline + 11 L-threonine + 2 L-tryptophan + 3 L-tyrosine + 21 L-leucine + 19 L-lysine + 5 L-phenylalanine + 10 L-valine | cytoplasm | - | - | -
YDR242W folding into c | YDR242W_peptide -> YDR242W_folding | cytoplasm | - | - | -
YDR242W Misfolding | YDR242W_folding -> YDR242W_misfolding | cytoplasm | - | - | -
YDR242W Misfolding | YDR242W_misfolding -> YDR242W_subunit | cytoplasm | - | - | -
r_YDR242W_subunit_degradation | 713 H2O + 713 ATP + YDR242W_subunit -> 713 H+ + 713 phosphate + 30 L-glutamate + 14 L-methionine + 22 L-alanine + 15 L-glutamine + 713 ADP + 37 L-aspartate + 34 L-glycine + 21 L-arginine + 29 L-asparagine + 53 L-serine + 12 L-cysteine + 8 L-histidine + 41 L-isoleucine + 31 L-proline + 33 L-threonine + 9 L-tryptophan + 18 L-tyrosine + 57 L-leucine + 33 L-lysine + 22 L-phenylalanine + 31 L-valine | cytoplasm | - | - | -
YDR248C folding into c | YDR248C_peptide -> YDR248C_folding | cytoplasm | - | - | -
YDR248C Misfolding | YDR248C_folding -> YDR248C_misfolding | cytoplasm | - | - | -
YDR248C Misfolding | YDR248C_misfolding -> YDR248C_subunit | cytoplasm | - | - | -
r_YDR248C_subunit_degradation | 250 H2O + 250 ATP + YDR248C_subunit -> 250 H+ + 250 phosphate + 15 L-glutamate + 7 L-methionine + 11 L-alanine + 3 L-glutamine + 250 ADP + 17 L-aspartate + 8 L-glycine + 7 L-arginine + 4 L-asparagine + 10 L-serine + 3 L-cysteine + 7 L-histidine + 15 L-isoleucine + 7 L-proline + 12 L-threonine + 2 L-tryptophan + 4 L-tyrosine + 16 L-leucine + 24 L-lysine + 10 L-phenylalanine + 12 L-valine | cytoplasm | - | - | -
YDR261C signal peptide recognition | YDR261C_peptide -> YDR261C_translocate_1 | cytoplasm | - | - | -
YDR261C signal peptide recognition | YDR261C_translocate_1 -> YDR261C_translocate_2 | cytoplasm | - | - | -
Biding of YDR261C-SRPC-SRC to the translocator SEC61C SRCPC and SRC dissociation | 2 H2O + 2 GTP + YDR261C_translocate_2 -> H+ + 2 phosphate + 2 GDP + YDR261C_translocate_3 | cytoplasm | - | - | -
Biding of YDR261C-SRPC-SRC to the translocator SEC61C alternative SRCPC and SRC dissociation | 2 H2O + 2 GTP + YDR261C_translocate_2 -> H+ + 2 phosphate + 2 GDP + YDR261C_translocate_3 | cytoplasm | - | - | -
YDR270W_Post_translation_PSTA_sec_RAC_complex | YDR270W_peptide -> YDR270W_translocate_1 | cytoplasm | - | - | -
YDR270W_Post_translation_PSTA_sec_Ssa1_Ydj1_Snl1_complex | H2O + ATP + YDR270W_translocate_1 -> H+ + phosphate + ADP + YDR270W_translocate_2 | cytoplasm | - | - | -
YDR270W_Post_translation_PSTA_sec_SEC61SEC63C_complex | YDR270W_translocate_2 -> YDR270W_translocate_3 | cytoplasm | - | - | -
YDR272W folding into c | YDR272W_peptide -> YDR272W_folding | cytoplasm | - | - | -
YDR272W Misfolding | YDR272W_folding -> YDR272W_misfolding | cytoplasm | - | - | -
YDR272W Misfolding | YDR272W_misfolding -> YDR272W_subunit | cytoplasm | - | - | -
r_YDR272W_subunit_degradation | 356 H2O + 356 ATP + YDR272W_subunit -> 356 H+ + 356 phosphate + 24 L-glutamate + 8 L-methionine + 12 L-alanine + 6 L-glutamine + 356 ADP + 20 L-aspartate + 16 L-glycine + 13 L-arginine + 15 L-asparagine + 14 L-serine + 8 L-cysteine + 8 L-histidine + 16 L-isoleucine + 13 L-proline + 19 L-threonine + 4 L-tryptophan + 9 L-tyrosine + 19 L-leucine + 25 L-lysine + 9 L-phenylalanine + 17 L-valine | cytoplasm | - | - | -
YDR284C signal peptide recognition | YDR284C_peptide -> YDR284C_translocate_1 | cytoplasm | - | - | -
YDR284C signal peptide recognition | YDR284C_translocate_1 -> YDR284C_translocate_2 | cytoplasm | - | - | -
Biding of YDR284C-SRPC-SRC to the translocator SEC61C SRCPC and SRC dissociation | 2 H2O + 2 GTP + YDR284C_translocate_2 -> H+ + 2 phosphate + 2 GDP + YDR284C_translocate_3 | cytoplasm | - | - | -
Biding of YDR284C-SRPC-SRC to the translocator SEC61C alternative SRCPC and SRC dissociation | 2 H2O + 2 GTP + YDR284C_translocate_2 -> H+ + 2 phosphate + 2 GDP + YDR284C_translocate_3 | cytoplasm | - | - | -
YDR287W folding into c | YDR287W_peptide -> YDR287W_folding | cytoplasm | - | - | -
YDR287W Misfolding | YDR287W_folding -> YDR287W_misfolding | cytoplasm | - | - | -
YDR287W Misfolding | YDR287W_misfolding -> YDR287W_subunit | cytoplasm | - | - | -
r_YDR287W_subunit_degradation | 379 H2O + 379 ATP + YDR287W_subunit -> 379 H+ + 379 phosphate + 23 L-glutamate + 8 L-methionine + 20 L-alanine + 7 L-glutamine + 379 ADP + 11 L-aspartate + 32 L-glycine + 9 L-arginine + 16 L-asparagine + 19 L-serine + 9 L-cysteine + 6 L-histidine + 18 L-isoleucine + 10 L-proline + 14 L-threonine + 6 L-tryptophan + 10 L-tyrosine + 24 L-leucine + 18 L-lysine + 14 L-phenylalanine + 19 L-valine | cytoplasm | - | - | -
YDR294C_Post_translation_PSTA_sec_RAC_complex | YDR294C_peptide -> YDR294C_translocate_1 | cytoplasm | - | - | -
YDR294C_Post_translation_PSTA_sec_Ssa1_Ydj1_Snl1_complex | H2O + ATP + YDR294C_translocate_1 -> H+ + phosphate + ADP + YDR294C_translocate_2 | cytoplasm | - | - | -
YDR294C_Post_translation_PSTA_sec_SEC61SEC63C_complex | YDR294C_translocate_2 -> YDR294C_translocate_3 | cytoplasm | - | - | -
YDR297W_Post_translation_PSTA_sec_RAC_complex | YDR297W_peptide -> YDR297W_translocate_1 | cytoplasm | - | - | -
YDR297W_Post_translation_PSTA_sec_Ssa1_Ydj1_Snl1_complex | H2O + ATP + YDR297W_translocate_1 -> H+ + phosphate + ADP + YDR297W_translocate_2 | cytoplasm | - | - | -
YDR297W_Post_translation_PSTA_sec_SEC61SEC63C_complex | YDR297W_translocate_2 -> YDR297W_translocate_3 | cytoplasm | - | - | -
YDR300C folding into c | YDR300C_peptide -> YDR300C_folding | cytoplasm | - | - | -
YDR300C Misfolding | YDR300C_folding -> YDR300C_misfolding | cytoplasm | - | - | -
YDR300C Misfolding | YDR300C_misfolding -> YDR300C_subunit | cytoplasm | - | - | -
r_YDR300C_subunit_degradation | 556 H2O + 556 ATP + YDR300C_subunit -> 556 H+ + 556 phosphate + 23 L-glutamate + 11 L-methionine + 31 L-alanine + 14 L-glutamine + 556 ADP + 31 L-aspartate + 32 L-glycine + 18 L-arginine + 25 L-asparagine + 21 L-serine + 3 L-cysteine + 11 L-histidine + 30 L-isoleucine + 16 L-proline + 28 L-threonine + 3 L-tryptophan + 10 L-tyrosine + 49 L-leucine + 32 L-lysine + 10 L-phenylalanine + 31 L-valine | cytoplasm | - | - | -
YDR302W_Post_translation_PSTA_sec_RAC_complex | YDR302W_peptide -> YDR302W_translocate_1 | cytoplasm | - | - | -
YDR302W_Post_translation_PSTA_sec_Ssa1_Ydj1_Snl1_complex | H2O + ATP + YDR302W_translocate_1 -> H+ + phosphate + ADP + YDR302W_translocate_2 | cytoplasm | - | - | -
YDR302W_Post_translation_PSTA_sec_SEC61SEC63C_complex | YDR302W_translocate_2 -> YDR302W_translocate_3 | cytoplasm | - | - | -
YDR305C folding into c | YDR305C_peptide -> YDR305C_folding | cytoplasm | - | - | -
YDR305C Misfolding | YDR305C_folding -> YDR305C_misfolding | cytoplasm | - | - | -
YDR305C Misfolding | YDR305C_misfolding -> YDR305C_subunit | cytoplasm | - | - | -
r_YDR305C_subunit_degradation | 282 H2O + 282 ATP + YDR305C_subunit -> 282 H+ + 282 phosphate + 10 L-glutamate + 5 L-methionine + 9 L-alanine + 12 L-glutamine + 282 ADP + 15 L-aspartate + 13 L-glycine + 10 L-arginine + 10 L-asparagine + 14 L-serine + 6 L-histidine + 12 L-isoleucine + 12 L-proline + 14 L-threonine + 4 L-tryptophan + 9 L-tyrosine + 23 L-leucine + 19 L-lysine + 6 L-phenylalanine + 15 L-valine | cytoplasm | - | - | -
YDR321W folding into c | YDR321W_peptide -> YDR321W_folding | cytoplasm | - | - | -
YDR321W Misfolding | YDR321W_folding -> YDR321W_misfolding | cytoplasm | - | - | -
YDR321W Misfolding | YDR321W_misfolding -> YDR321W_subunit | cytoplasm | - | - | -
r_YDR321W_subunit_degradation | 495 H2O + 495 ATP + YDR321W_subunit -> 495 H+ + 495 phosphate + 19 L-glutamate + 8 L-methionine + 23 L-alanine + 15 L-glutamine + 495 ADP + 23 L-aspartate + 29 L-glycine + 9 L-arginine + 20 L-asparagine + 35 L-serine + 10 L-cysteine + 7 L-histidine + 34 L-isoleucine + 20 L-proline + 19 L-threonine + 17 L-tyrosine + 30 L-leucine + 23 L-lysine + 11 L-phenylalanine + 30 L-valine | cytoplasm | - | - | -
YDR341C folding into c | YDR341C_peptide -> YDR341C_folding | cytoplasm | - | - | -
YDR341C Misfolding | YDR341C_folding -> YDR341C_misfolding | cytoplasm | - | - | -
YDR341C Misfolding | YDR341C_misfolding -> YDR341C_subunit | cytoplasm | - | - | -
r_YDR341C_subunit_degradation | 789 H2O + 789 ATP + YDR341C_subunit -> 789 H+ + 789 phosphate + 50 L-glutamate + 20 L-methionine + 43 L-alanine + 24 L-glutamine + 789 ADP + 34 L-aspartate + 38 L-glycine + 28 L-arginine + 26 L-asparagine + 31 L-serine + 3 L-cysteine + 14 L-histidine + 41 L-isoleucine + 20 L-proline + 25 L-threonine + 9 L-tryptophan + 24 L-tyrosine + 61 L-leucine + 51 L-lysine + 29 L-phenylalanine + 37 L-valine | cytoplasm | - | - | -
YDR342C_Post_translation_PSTA_sec_RAC_complex | YDR342C_peptide -> YDR342C_translocate_1 | cytoplasm | - | - | -
YDR342C_Post_translation_PSTA_sec_Ssa1_Ydj1_Snl1_complex | H2O + ATP + YDR342C_translocate_1 -> H+ + phosphate + ADP + YDR342C_translocate_2 | cytoplasm | - | - | -
YDR342C_Post_translation_PSTA_sec_SEC61SEC63C_complex | YDR342C_translocate_2 -> YDR342C_translocate_3 | cytoplasm | - | - | -
YDR343C_Post_translation_PSTA_sec_RAC_complex | YDR343C_peptide -> YDR343C_translocate_1 | cytoplasm | - | - | -
YDR343C_Post_translation_PSTA_sec_Ssa1_Ydj1_Snl1_complex | H2O + ATP + YDR343C_translocate_1 -> H+ + phosphate + ADP + YDR343C_translocate_2 | cytoplasm | - | - | -
YDR343C_Post_translation_PSTA_sec_SEC61SEC63C_complex | YDR343C_translocate_2 -> YDR343C_translocate_3 | cytoplasm | - | - | -
YDR345C_Post_translation_PSTA_sec_RAC_complex | YDR345C_peptide -> YDR345C_translocate_1 | cytoplasm | - | - | -
YDR345C_Post_translation_PSTA_sec_Ssa1_Ydj1_Snl1_complex | H2O + ATP + YDR345C_translocate_1 -> H+ + phosphate + ADP + YDR345C_translocate_2 | cytoplasm | - | - | -
YDR345C_Post_translation_PSTA_sec_SEC61SEC63C_complex | YDR345C_translocate_2 -> YDR345C_translocate_3 | cytoplasm | - | - | -
YDR352W signal peptide recognition | YDR352W_peptide -> YDR352W_translocate_1 | cytoplasm | - | - | -
YDR352W signal peptide recognition | YDR352W_translocate_1 -> YDR352W_translocate_2 | cytoplasm | - | - | -
Biding of YDR352W-SRPC-SRC to the translocator SEC61C SRCPC and SRC dissociation | 2 H2O + 2 GTP + YDR352W_translocate_2 -> H+ + 2 phosphate + 2 GDP + YDR352W_translocate_3 | cytoplasm | - | - | -
Biding of YDR352W-SRPC-SRC to the translocator SEC61C alternative SRCPC and SRC dissociation | 2 H2O + 2 GTP + YDR352W_translocate_2 -> H+ + 2 phosphate + 2 GDP + YDR352W_translocate_3 | cytoplasm | - | - | -
YDR353W_Post_translation_PSTA_sec_RAC_complex | YDR353W_peptide -> YDR353W_translocate_1 | cytoplasm | - | - | -
YDR353W_Post_translation_PSTA_sec_Ssa1_Ydj1_Snl1_complex | H2O + ATP + YDR353W_translocate_1 -> H+ + phosphate + ADP + YDR353W_translocate_2 | cytoplasm | - | - | -
YDR353W_Post_translation_PSTA_sec_SEC61SEC63C_complex | YDR353W_translocate_2 -> YDR353W_translocate_3 | cytoplasm | - | - | -
YDR367W signal peptide recognition | YDR367W_peptide -> YDR367W_translocate_1 | cytoplasm | - | - | -
YDR367W signal peptide recognition | YDR367W_translocate_1 -> YDR367W_translocate_2 | cytoplasm | - | - | -
Biding of YDR367W-SRPC-SRC to the translocator SEC61C SRCPC and SRC dissociation | 2 H2O + 2 GTP + YDR367W_translocate_2 -> H+ + 2 phosphate + 2 GDP + YDR367W_translocate_3 | cytoplasm | - | - | -
Biding of YDR367W-SRPC-SRC to the translocator SEC61C alternative SRCPC and SRC dissociation | 2 H2O + 2 GTP + YDR367W_translocate_2 -> H+ + 2 phosphate + 2 GDP + YDR367W_translocate_3 | cytoplasm | - | - | -
YDR368W folding into c | YDR368W_peptide -> YDR368W_folding | cytoplasm | - | - | -
YDR368W Misfolding | YDR368W_folding -> YDR368W_misfolding | cytoplasm | - | - | -
YDR368W Misfolding | YDR368W_misfolding -> YDR368W_subunit | cytoplasm | - | - | -
r_YDR368W_subunit_degradation | 405 H2O + 405 ATP + YDR368W_subunit -> 405 H+ + 405 phosphate + 21 L-glutamate + 6 L-methionine + 22 L-alanine + 8 L-glutamine + 405 ADP + 16 L-aspartate + 19 L-glycine + 10 L-arginine + 18 L-asparagine + 19 L-serine + 2 L-cysteine + 6 L-histidine + 25 L-isoleucine + 18 L-proline + 19 L-threonine + 7 L-tryptophan + 7 L-tyrosine + 29 L-leucine + 26 L-lysine + 11 L-phenylalanine + 24 L-valine | cytoplasm | - | - | -
YDR371W signal peptide recognition | YDR371W_peptide -> YDR371W_translocate_1 | cytoplasm | - | - | -
YDR371W signal peptide recognition | YDR371W_translocate_1 -> YDR371W_translocate_2 | cytoplasm | - | - | -
Biding of YDR371W-SRPC-SRC to the translocator SEC61C SRCPC and SRC dissociation | 2 H2O + 2 GTP + YDR371W_translocate_2 -> H+ + 2 phosphate + 2 GDP + YDR371W_translocate_3 | cytoplasm | - | - | -
Biding of YDR371W-SRPC-SRC to the translocator SEC61C alternative SRCPC and SRC dissociation | 2 H2O + 2 GTP + YDR371W_translocate_2 -> H+ + 2 phosphate + 2 GDP + YDR371W_translocate_3 | cytoplasm | - | - | -
YDR373W_Post_translation_PSTA_sec_RAC_complex | YDR373W_peptide -> YDR373W_translocate_1 | cytoplasm | - | - | -
YDR373W_Post_translation_PSTA_sec_Ssa1_Ydj1_Snl1_complex | H2O + ATP + YDR373W_translocate_1 -> H+ + phosphate + ADP + YDR373W_translocate_2 | cytoplasm | - | - | -
YDR373W_Post_translation_PSTA_sec_SEC61SEC63C_complex | YDR373W_translocate_2 -> YDR373W_translocate_3 | cytoplasm | - | - | -
YDR380W folding into c | YDR380W_peptide -> YDR380W_folding | cytoplasm | - | - | -
YDR380W Misfolding | YDR380W_folding -> YDR380W_misfolding | cytoplasm | - | - | -
YDR380W Misfolding | YDR380W_misfolding -> YDR380W_subunit | cytoplasm | - | - | -
r_YDR380W_subunit_degradation | 825 H2O + 825 ATP + YDR380W_subunit -> 825 H+ + 825 phosphate + 35 L-glutamate + 15 L-methionine + 33 L-alanine + 24 L-glutamine + 825 ADP + 35 L-aspartate + 42 L-glycine + 21 L-arginine + 45 L-asparagine + 49 L-serine + 12 L-cysteine + 14 L-histidine + 47 L-isoleucine + 25 L-proline + 31 L-threonine + 6 L-tryptophan + 29 L-tyrosine + 56 L-leucine + 42 L-lysine + 30 L-phenylalanine + 45 L-valine | cytoplasm | - | - | -
YDR384C_Post_translation_PSTA_sec_RAC_complex | YDR384C_peptide -> YDR384C_translocate_1 | cytoplasm | - | - | -
YDR384C_Post_translation_PSTA_sec_Ssa1_Ydj1_Snl1_complex | H2O + ATP + YDR384C_translocate_1 -> H+ + phosphate + ADP + YDR384C_translocate_2 | cytoplasm | - | - | -
YDR384C_Post_translation_PSTA_sec_SEC61SEC63C_complex | YDR384C_translocate_2 -> YDR384C_translocate_3 | cytoplasm | - | - | -
YDR387C_Post_translation_PSTA_sec_RAC_complex | YDR387C_peptide -> YDR387C_translocate_1 | cytoplasm | - | - | -
YDR387C_Post_translation_PSTA_sec_Ssa1_Ydj1_Snl1_complex | H2O + ATP + YDR387C_translocate_1 -> H+ + phosphate + ADP + YDR387C_translocate_2 | cytoplasm | - | - | -
YDR387C_Post_translation_PSTA_sec_SEC61SEC63C_complex | YDR387C_translocate_2 -> YDR387C_translocate_3 | cytoplasm | - | - | -
YDR399W folding into c | YDR399W_peptide -> YDR399W_folding | cytoplasm | - | - | -
YDR399W Misfolding | YDR399W_folding -> YDR399W_misfolding | cytoplasm | - | - | -
YDR399W Misfolding | YDR399W_misfolding -> YDR399W_subunit | cytoplasm | - | - | -
r_YDR399W_subunit_degradation | 287 H2O + 287 ATP + YDR399W_subunit -> 287 H+ + 287 phosphate + 18 L-glutamate + 5 L-methionine + 16 L-alanine + 10 L-glutamine + 287 ADP + 16 L-aspartate + 11 L-glycine + 8 L-arginine + 10 L-asparagine + 10 L-serine + 2 L-cysteine + 5 L-histidine + 19 L-isoleucine + 10 L-proline + 11 L-threonine + 3 L-tryptophan + 8 L-tyrosine + 16 L-leucine + 20 L-lysine + 9 L-phenylalanine + 15 L-valine | cytoplasm | - | - | -
YDR400W folding into c | YDR400W_peptide -> YDR400W_folding | cytoplasm | - | - | -
YDR400W Misfolding | YDR400W_folding -> YDR400W_misfolding | cytoplasm | - | - | -
YDR400W Misfolding | YDR400W_misfolding -> YDR400W_subunit | cytoplasm | - | - | -
r_YDR400W_subunit_degradation | 442 H2O + 442 ATP + YDR400W_subunit -> 442 H+ + 442 phosphate + 18 L-glutamate + 9 L-methionine + 26 L-alanine + 6 L-glutamine + 442 ADP + 24 L-aspartate + 24 L-glycine + 10 L-arginine + 21 L-asparagine + 18 L-serine + 7 L-cysteine + 8 L-histidine + 30 L-isoleucine + 22 L-proline + 17 L-threonine + 5 L-tryptophan + 14 L-tyrosine + 29 L-leucine + 21 L-lysine + 18 L-phenylalanine + 14 L-valine | cytoplasm | - | - | -
YDR402C folding into c | YDR402C_peptide -> YDR402C_folding | cytoplasm | - | - | -
YDR402C Misfolding | YDR402C_folding -> YDR402C_misfolding | cytoplasm | - | - | -
YDR402C Misfolding | YDR402C_misfolding -> YDR402C_subunit | cytoplasm | - | - | -
r_YDR402C_subunit_degradation | 635 H2O + 635 ATP + YDR402C_subunit -> 635 H+ + 635 phosphate + 29 L-glutamate + 10 L-methionine + 33 L-alanine + 14 L-glutamine + 635 ADP + 22 L-aspartate + 24 L-glycine + 23 L-arginine + 30 L-asparagine + 22 L-serine + 7 L-cysteine + 9 L-histidine + 36 L-isoleucine + 27 L-proline + 26 L-threonine + 8 L-tryptophan + 17 L-tyrosine + 58 L-leucine + 36 L-lysine + 33 L-phenylalanine + 26 L-valine | cytoplasm | - | - | -
YDR403W folding into c | YDR403W_peptide -> YDR403W_folding | cytoplasm | - | - | -
YDR403W Misfolding | YDR403W_folding -> YDR403W_misfolding | cytoplasm | - | - | -
YDR403W Misfolding | YDR403W_misfolding -> YDR403W_subunit | cytoplasm | - | - | -
r_YDR403W_subunit_degradation | 696 H2O + 696 ATP + YDR403W_subunit -> 696 H+ + 696 phosphate + 35 L-glutamate + 9 L-methionine + 21 L-alanine + 14 L-glutamine + 696 ADP + 40 L-aspartate + 28 L-glycine + 23 L-arginine + 24 L-asparagine + 51 L-serine + 12 L-cysteine + 18 L-histidine + 40 L-isoleucine + 20 L-proline + 24 L-threonine + 7 L-tryptophan + 19 L-tyrosine + 42 L-leucine + 43 L-lysine + 34 L-phenylalanine + 33 L-valine | cytoplasm | - | - | -
YDR410C folding into c | YDR410C_peptide -> YDR410C_folding | cytoplasm | - | - | -
YDR410C Misfolding | YDR410C_folding -> YDR410C_misfolding | cytoplasm | - | - | -
YDR410C Misfolding | YDR410C_misfolding -> YDR410C_subunit | cytoplasm | - | - | -
r_YDR410C_subunit_degradation | 310 H2O + 310 ATP + YDR410C_subunit -> 310 H+ + 310 phosphate + 14 L-glutamate + 5 L-methionine + 10 L-alanine + 5 L-glutamine + 310 ADP + 6 L-aspartate + 12 L-glycine + 7 L-arginine + 8 L-asparagine + 18 L-serine + 3 L-cysteine + 11 L-histidine + 21 L-isoleucine + 8 L-proline + 11 L-threonine + 4 L-tryptophan + 13 L-tyrosine + 32 L-leucine + 14 L-lysine + 23 L-phenylalanine + 15 L-valine | cytoplasm | - | - | -
YDR428C folding into c | YDR428C_peptide -> YDR428C_folding | cytoplasm | - | - | -
YDR428C Misfolding | YDR428C_folding -> YDR428C_misfolding | cytoplasm | - | - | -
YDR428C Misfolding | YDR428C_misfolding -> YDR428C_subunit | cytoplasm | - | - | -
r_YDR428C_subunit_degradation | 339 H2O + 339 ATP + YDR428C_subunit -> 339 H+ + 339 phosphate + 16 L-glutamate + 9 L-methionine + 12 L-alanine + 13 L-glutamine + 339 ADP + 16 L-aspartate + 10 L-glycine + 10 L-arginine + 17 L-asparagine + 18 L-serine + 5 L-cysteine + 5 L-histidine + 19 L-isoleucine + 10 L-proline + 16 L-threonine + 2 L-tryptophan + 14 L-tyrosine + 31 L-leucine + 14 L-lysine + 10 L-phenylalanine + 15 L-valine | cytoplasm | - | - | -
YDR437W signal peptide recognition | YDR437W_peptide -> YDR437W_translocate_1 | cytoplasm | - | - | -
YDR437W signal peptide recognition | YDR437W_translocate_1 -> YDR437W_translocate_2 | cytoplasm | - | - | -
Biding of YDR437W-SRPC-SRC to the translocator SEC61C SRCPC and SRC dissociation | 2 H2O + 2 GTP + YDR437W_translocate_2 -> H+ + 2 phosphate + 2 GDP + YDR437W_translocate_3 | cytoplasm | - | - | -
Biding of YDR437W-SRPC-SRC to the translocator SEC61C alternative SRCPC and SRC dissociation | 2 H2O + 2 GTP + YDR437W_translocate_2 -> H+ + 2 phosphate + 2 GDP + YDR437W_translocate_3 | cytoplasm | - | - | -
YDR441C folding into c | YDR441C_peptide -> YDR441C_folding | cytoplasm | - | - | -
YDR441C Misfolding | YDR441C_folding -> YDR441C_misfolding | cytoplasm | - | - | -
YDR441C Misfolding | YDR441C_misfolding -> YDR441C_subunit | cytoplasm | - | - | -
r_YDR441C_subunit_degradation | 235 H2O + 235 ATP + YDR441C_subunit -> 235 H+ + 235 phosphate + 17 L-glutamate + 3 L-methionine + 14 L-alanine + 5 L-glutamine + 235 ADP + 10 L-aspartate + 15 L-glycine + 5 L-arginine + 2 L-asparagine + 10 L-serine + L-cysteine + 6 L-histidine + 16 L-isoleucine + 8 L-proline + 9 L-threonine + 3 L-tyrosine + 19 L-leucine + 10 L-lysine + 16 L-phenylalanine + 13 L-valine | cytoplasm | - | - | -
YDR452W signal peptide recognition | YDR452W_peptide -> YDR452W_translocate_1 | cytoplasm | - | - | -
YDR452W signal peptide recognition | YDR452W_translocate_1 -> YDR452W_translocate_2 | cytoplasm | - | - | -
Biding of YDR452W-SRPC-SRC to the translocator SEC61C SRCPC and SRC dissociation | 2 H2O + 2 GTP + YDR452W_translocate_2 -> H+ + 2 phosphate + 2 GDP + YDR452W_translocate_3 | cytoplasm | - | - | -
Biding of YDR452W-SRPC-SRC to the translocator SEC61C alternative SRCPC and SRC dissociation | 2 H2O + 2 GTP + YDR452W_translocate_2 -> H+ + 2 phosphate + 2 GDP + YDR452W_translocate_3 | cytoplasm | - | - | -
YDR453C_Post_translation_PSTA_sec_RAC_complex | YDR453C_peptide -> YDR453C_translocate_1 | cytoplasm | - | - | -
YDR453C_Post_translation_PSTA_sec_Ssa1_Ydj1_Snl1_complex | H2O + ATP + YDR453C_translocate_1 -> H+ + phosphate + ADP + YDR453C_translocate_2 | cytoplasm | - | - | -
YDR453C_Post_translation_PSTA_sec_SEC61SEC63C_complex | YDR453C_translocate_2 -> YDR453C_translocate_3 | cytoplasm | - | - | -
YDR456W signal peptide recognition | YDR456W_peptide -> YDR456W_translocate_1 | cytoplasm | - | - | -
YDR456W signal peptide recognition | YDR456W_translocate_1 -> YDR456W_translocate_2 | cytoplasm | - | - | -
Biding of YDR456W-SRPC-SRC to the translocator SEC61C SRCPC and SRC dissociation | 2 H2O + 2 GTP + YDR456W_translocate_2 -> H+ + 2 phosphate + 2 GDP + YDR456W_translocate_3 | cytoplasm | - | - | -
Biding of YDR456W-SRPC-SRC to the translocator SEC61C alternative SRCPC and SRC dissociation | 2 H2O + 2 GTP + YDR456W_translocate_2 -> H+ + 2 phosphate + 2 GDP + YDR456W_translocate_3 | cytoplasm | - | - | -
YDR481C_Post_translation_PSTA_sec_RAC_complex | YDR481C_peptide -> YDR481C_translocate_1 | cytoplasm | - | - | -
YDR481C_Post_translation_PSTA_sec_Ssa1_Ydj1_Snl1_complex | H2O + ATP + YDR481C_translocate_1 -> H+ + phosphate + ADP + YDR481C_translocate_2 | cytoplasm | - | - | -
YDR481C_Post_translation_PSTA_sec_SEC61SEC63C_complex | YDR481C_translocate_2 -> YDR481C_translocate_3 | cytoplasm | - | - | -
YDR483W signal peptide recognition | YDR483W_peptide -> YDR483W_translocate_1 | cytoplasm | - | - | -
YDR483W signal peptide recognition | YDR483W_translocate_1 -> YDR483W_translocate_2 | cytoplasm | - | - | -
Biding of YDR483W-SRPC-SRC to the translocator SEC61C SRCPC and SRC dissociation | 2 H2O + 2 GTP + YDR483W_translocate_2 -> H+ + 2 phosphate + 2 GDP + YDR483W_translocate_3 | cytoplasm | - | - | -
Biding of YDR483W-SRPC-SRC to the translocator SEC61C alternative SRCPC and SRC dissociation | 2 H2O + 2 GTP + YDR483W_translocate_2 -> H+ + 2 phosphate + 2 GDP + YDR483W_translocate_3 | cytoplasm | - | - | -
YDR497C_Post_translation_PSTA_sec_RAC_complex | YDR497C_peptide -> YDR497C_translocate_1 | cytoplasm | - | - | -
YDR497C_Post_translation_PSTA_sec_Ssa1_Ydj1_Snl1_complex | H2O + ATP + YDR497C_translocate_1 -> H+ + phosphate + ADP + YDR497C_translocate_2 | cytoplasm | - | - | -
YDR497C_Post_translation_PSTA_sec_SEC61SEC63C_complex | YDR497C_translocate_2 -> YDR497C_translocate_3 | cytoplasm | - | - | -
YDR502C folding into c | YDR502C_peptide -> YDR502C_folding | cytoplasm | - | - | -
YDR502C Misfolding | YDR502C_folding -> YDR502C_misfolding | cytoplasm | - | - | -
YDR502C Misfolding | YDR502C_misfolding -> YDR502C_subunit | cytoplasm | - | - | -
r_YDR502C_subunit_degradation | 499 H2O + 499 ATP + YDR502C_subunit -> 499 H+ + 499 phosphate + 22 L-glutamate + 8 L-methionine + 34 L-alanine + 17 L-glutamine + 499 ADP + 34 L-aspartate + 31 L-glycine + 15 L-arginine + 6 L-asparagine + 24 L-serine + 5 L-cysteine + 6 L-histidine + 27 L-isoleucine + 16 L-proline + 24 L-threonine + 4 L-tryptophan + 15 L-tyrosine + 29 L-leucine + 30 L-lysine + 13 L-phenylalanine + 25 L-valine | cytoplasm | - | - | -
YDR503C signal peptide recognition | YDR503C_peptide -> YDR503C_translocate_1 | cytoplasm | - | - | -
YDR503C signal peptide recognition | YDR503C_translocate_1 -> YDR503C_translocate_2 | cytoplasm | - | - | -
Biding of YDR503C-SRPC-SRC to the translocator SEC61C SRCPC and SRC dissociation | 2 H2O + 2 GTP + YDR503C_translocate_2 -> H+ + 2 phosphate + 2 GDP + YDR503C_translocate_3 | cytoplasm | - | - | -
Biding of YDR503C-SRPC-SRC to the translocator SEC61C alternative SRCPC and SRC dissociation | 2 H2O + 2 GTP + YDR503C_translocate_2 -> H+ + 2 phosphate + 2 GDP + YDR503C_translocate_3 | cytoplasm | - | - | -
YDR513W signal peptide recognition | YDR513W_peptide -> YDR513W_translocate_1 | cytoplasm | - | - | -
YDR513W signal peptide recognition | YDR513W_translocate_1 -> YDR513W_translocate_2 | cytoplasm | - | - | -
Biding of YDR513W-SRPC-SRC to the translocator SEC61C SRCPC and SRC dissociation | 2 H2O + 2 GTP + YDR513W_translocate_2 -> H+ + 2 phosphate + 2 GDP + YDR513W_translocate_3 | cytoplasm | - | - | -
Biding of YDR513W-SRPC-SRC to the translocator SEC61C alternative SRCPC and SRC dissociation | 2 H2O + 2 GTP + YDR513W_translocate_2 -> H+ + 2 phosphate + 2 GDP + YDR513W_translocate_3 | cytoplasm | - | - | -
YDR516C folding into c | YDR516C_peptide -> YDR516C_folding | cytoplasm | - | - | -
YDR516C Misfolding | YDR516C_folding -> YDR516C_misfolding | cytoplasm | - | - | -
YDR516C Misfolding | YDR516C_misfolding -> YDR516C_subunit | cytoplasm | - | - | -
r_YDR516C_subunit_degradation | 650 H2O + 650 ATP + YDR516C_subunit -> 650 H+ + 650 phosphate + 39 L-glutamate + 11 L-methionine + 27 L-alanine + 14 L-glutamine + 650 ADP + 26 L-aspartate + 38 L-glycine + 28 L-arginine + 21 L-asparagine + 36 L-serine + 9 L-cysteine + 13 L-histidine + 32 L-isoleucine + 18 L-proline + 34 L-threonine + 2 L-tryptophan + 18 L-tyrosine + 60 L-leucine + 28 L-lysine + 19 L-phenylalanine + 28 L-valine | cytoplasm | - | - | -
YDR531W folding into c | YDR531W_peptide -> YDR531W_folding | cytoplasm | - | - | -
YDR531W Misfolding | YDR531W_folding -> YDR531W_misfolding | cytoplasm | - | - | -
YDR531W Misfolding | YDR531W_misfolding -> YDR531W_subunit | cytoplasm | - | - | -
r_YDR531W_subunit_degradation | 477 H2O + 477 ATP + YDR531W_subunit -> 477 H+ + 477 phosphate + 19 L-glutamate + 13 L-methionine + 17 L-alanine + 13 L-glutamine + 477 ADP + 17 L-aspartate + 35 L-glycine + 9 L-arginine + 28 L-asparagine + 36 L-serine + 3 L-cysteine + 10 L-histidine + 34 L-isoleucine + 8 L-proline + 23 L-threonine + 3 L-tryptophan + 18 L-tyrosine + 30 L-leucine + 21 L-lysine + 21 L-phenylalanine + 10 L-valine | cytoplasm | - | - | -
YDR533C folding into c | YDR533C_peptide -> YDR533C_folding | cytoplasm | - | - | -
YDR533C Misfolding | YDR533C_folding -> YDR533C_misfolding | cytoplasm | - | - | -
YDR533C Misfolding | YDR533C_misfolding -> YDR533C_subunit | cytoplasm | - | - | -
r_YDR533C_subunit_degradation | 308 H2O + 308 ATP + YDR533C_subunit -> 308 H+ + 308 phosphate + 11 L-glutamate + 2 L-methionine + 24 L-alanine + 3 L-glutamine + 308 ADP + 23 L-aspartate + 21 L-glycine + 4 L-arginine + 10 L-asparagine + 13 L-serine + L-cysteine + 5 L-histidine + 11 L-isoleucine + 9 L-proline + 17 L-threonine + 2 L-tryptophan + 8 L-tyrosine + 17 L-leucine + 23 L-lysine + 15 L-phenylalanine + 19 L-valine | cytoplasm | - | - | -
YDR536W_Post_translation_PSTA_sec_RAC_complex | YDR536W_peptide -> YDR536W_translocate_1 | cytoplasm | - | - | -
YDR536W_Post_translation_PSTA_sec_Ssa1_Ydj1_Snl1_complex | H2O + ATP + YDR536W_translocate_1 -> H+ + phosphate + ADP + YDR536W_translocate_2 | cytoplasm | - | - | -
YDR536W_Post_translation_PSTA_sec_SEC61SEC63C_complex | YDR536W_translocate_2 -> YDR536W_translocate_3 | cytoplasm | - | - | -
YDR539W folding into c | YDR539W_peptide -> YDR539W_folding | cytoplasm | - | - | -
YDR539W Misfolding | YDR539W_folding -> YDR539W_misfolding | cytoplasm | - | - | -
YDR539W Misfolding | YDR539W_misfolding -> YDR539W_subunit | cytoplasm | - | - | -
r_YDR539W_subunit_degradation | 653 H2O + 653 ATP + YDR539W_subunit -> 653 H+ + 653 phosphate + 35 L-glutamate + 13 L-methionine + 32 L-alanine + 13 L-glutamine + 653 ADP + 30 L-aspartate + 33 L-glycine + 14 L-arginine + 13 L-asparagine + 29 L-serine + 11 L-cysteine + 15 L-histidine + 38 L-isoleucine + 34 L-proline + 29 L-threonine + 7 L-tryptophan + 17 L-tyrosine + 47 L-leucine + 39 L-lysine + 21 L-phenylalanine + 34 L-valine | cytoplasm | - | - | -
YEL004W signal peptide recognition | YEL004W_peptide -> YEL004W_translocate_1 | cytoplasm | - | - | -
YEL004W signal peptide recognition | YEL004W_translocate_1 -> YEL004W_translocate_2 | cytoplasm | - | - | -
Biding of YEL004W-SRPC-SRC to the translocator SEC61C SRCPC and SRC dissociation | 2 H2O + 2 GTP + YEL004W_translocate_2 -> H+ + 2 phosphate + 2 GDP + YEL004W_translocate_3 | cytoplasm | - | - | -
Biding of YEL004W-SRPC-SRC to the translocator SEC61C alternative SRCPC and SRC dissociation | 2 H2O + 2 GTP + YEL004W_translocate_2 -> H+ + 2 phosphate + 2 GDP + YEL004W_translocate_3 | cytoplasm | - | - | -
YEL017C_A signal peptide recognition | YEL017C_A_peptide -> YEL017C_A_translocate_1 | cytoplasm | - | - | -
YEL017C_A signal peptide recognition | YEL017C_A_translocate_1 -> YEL017C_A_translocate_2 | cytoplasm | - | - | -
Biding of YEL017C_A-SRPC-SRC to the translocator SEC61C SRCPC and SRC dissociation | 2 H2O + 2 GTP + YEL017C_A_translocate_2 -> H+ + 2 phosphate + 2 GDP + YEL017C_A_translocate_3 | cytoplasm | - | - | -
Biding of YEL017C_A-SRPC-SRC to the translocator SEC61C alternative SRCPC and SRC dissociation | 2 H2O + 2 GTP + YEL017C_A_translocate_2 -> H+ + 2 phosphate + 2 GDP + YEL017C_A_translocate_3 | cytoplasm | - | - | -
YEL021W folding into c | YEL021W_peptide -> YEL021W_folding | cytoplasm | - | - | -
YEL021W Misfolding | YEL021W_folding -> YEL021W_misfolding | cytoplasm | - | - | -
YEL021W Misfolding | YEL021W_misfolding -> YEL021W_subunit | cytoplasm | - | - | -
r_YEL021W_subunit_degradation | 347 H2O + 347 ATP + YEL021W_subunit -> 347 H+ + 347 phosphate + 17 L-glutamate + 7 L-methionine + 25 L-alanine + 8 L-glutamine + 347 ADP + 19 L-aspartate + 27 L-glycine + 14 L-arginine + 6 L-asparagine + 12 L-serine + 4 L-cysteine + 4 L-histidine + 14 L-isoleucine + 7 L-proline + 17 L-threonine + 3 L-tryptophan + 9 L-tyrosine + 26 L-leucine + 22 L-lysine + 8 L-phenylalanine + 19 L-valine | cytoplasm | - | - | -
YEL024W_Post_translation_PSTA_sec_RAC_complex | YEL024W_peptide -> YEL024W_translocate_1 | cytoplasm | - | - | -
YEL024W_Post_translation_PSTA_sec_Ssa1_Ydj1_Snl1_complex | H2O + ATP + YEL024W_translocate_1 -> H+ + phosphate + ADP + YEL024W_translocate_2 | cytoplasm | - | - | -
YEL024W_Post_translation_PSTA_sec_SEC61SEC63C_complex | YEL024W_translocate_2 -> YEL024W_translocate_3 | cytoplasm | - | - | -
YEL027W signal peptide recognition | YEL027W_peptide -> YEL027W_translocate_1 | cytoplasm | - | - | -
YEL027W signal peptide recognition | YEL027W_translocate_1 -> YEL027W_translocate_2 | cytoplasm | - | - | -
Biding of YEL027W-SRPC-SRC to the translocator SEC61C SRCPC and SRC dissociation | 2 H2O + 2 GTP + YEL027W_translocate_2 -> H+ + 2 phosphate + 2 GDP + YEL027W_translocate_3 | cytoplasm | - | - | -
Biding of YEL027W-SRPC-SRC to the translocator SEC61C alternative SRCPC and SRC dissociation | 2 H2O + 2 GTP + YEL027W_translocate_2 -> H+ + 2 phosphate + 2 GDP + YEL027W_translocate_3 | cytoplasm | - | - | -
YEL029C folding into c | YEL029C_peptide -> YEL029C_folding | cytoplasm | - | - | -
YEL029C Misfolding | YEL029C_folding -> YEL029C_misfolding | cytoplasm | - | - | -
YEL029C Misfolding | YEL029C_misfolding -> YEL029C_subunit | cytoplasm | - | - | -
r_YEL029C_subunit_degradation | 405 H2O + 405 ATP + YEL029C_subunit -> 405 H+ + 405 phosphate + 18 L-glutamate + 12 L-methionine + 14 L-alanine + 12 L-glutamine + 405 ADP + 20 L-aspartate + 18 L-glycine + 10 L-arginine + 13 L-asparagine + 18 L-serine + 7 L-cysteine + 6 L-histidine + 21 L-isoleucine + 12 L-proline + 19 L-threonine + 2 L-tryptophan + 17 L-tyrosine + 34 L-leucine + 25 L-lysine + 13 L-phenylalanine + 22 L-valine | cytoplasm | - | - | -
YEL031W_Post_translation_PSTA_sec_RAC_complex | YEL031W_peptide -> YEL031W_translocate_1 | cytoplasm | - | - | -
YEL031W_Post_translation_PSTA_sec_Ssa1_Ydj1_Snl1_complex | H2O + ATP + YEL031W_translocate_1 -> H+ + phosphate + ADP + YEL031W_translocate_2 | cytoplasm | - | - | -
YEL031W_Post_translation_PSTA_sec_SEC61SEC63C_complex | YEL031W_translocate_2 -> YEL031W_translocate_3 | cytoplasm | - | - | -
YEL038W folding into c | YEL038W_peptide -> YEL038W_folding | cytoplasm | - | - | -
YEL038W Misfolding | YEL038W_folding -> YEL038W_misfolding | cytoplasm | - | - | -
YEL038W Misfolding | YEL038W_misfolding -> YEL038W_subunit | cytoplasm | - | - | -
r_YEL038W_subunit_degradation | 295 H2O + 295 ATP + YEL038W_subunit -> 295 H+ + 295 phosphate + 9 L-glutamate + 2 L-methionine + 18 L-alanine + 14 L-glutamine + 295 ADP + 18 L-aspartate + 15 L-glycine + 5 L-arginine + 11 L-asparagine + 16 L-serine + L-cysteine + 4 L-histidine + 15 L-isoleucine + 12 L-proline + 10 L-threonine + L-tryptophan + 13 L-tyrosine + 21 L-leucine + 17 L-lysine + 10 L-phenylalanine + 16 L-valine | cytoplasm | - | - | -
YEL041W folding into c | YEL041W_peptide -> YEL041W_folding | cytoplasm | - | - | -
YEL041W Misfolding | YEL041W_folding -> YEL041W_misfolding | cytoplasm | - | - | -
YEL041W Misfolding | YEL041W_misfolding -> YEL041W_subunit | cytoplasm | - | - | -
r_YEL041W_subunit_degradation | 643 H2O + 643 ATP + YEL041W_subunit -> 643 H+ + 643 phosphate + 33 L-glutamate + 12 L-methionine + 23 L-alanine + 11 L-glutamine + 643 ADP + 35 L-aspartate + 23 L-glycine + 27 L-arginine + 27 L-asparagine + 45 L-serine + 10 L-cysteine + 9 L-histidine + 36 L-isoleucine + 20 L-proline + 34 L-threonine + 5 L-tryptophan + 13 L-tyrosine + 42 L-leucine + 31 L-lysine + 23 L-phenylalanine + 37 L-valine | cytoplasm | - | - | -
YEL042W signal peptide recognition | YEL042W_peptide -> YEL042W_translocate_1 | cytoplasm | - | - | -
YEL042W signal peptide recognition | YEL042W_translocate_1 -> YEL042W_translocate_2 | cytoplasm | - | - | -
Biding of YEL042W-SRPC-SRC to the translocator SEC61C SRCPC and SRC dissociation | 2 H2O + 2 GTP + YEL042W_translocate_2 -> H+ + 2 phosphate + 2 GDP + YEL042W_translocate_3 | cytoplasm | - | - | -
Biding of YEL042W-SRPC-SRC to the translocator SEC61C alternative SRCPC and SRC dissociation | 2 H2O + 2 GTP + YEL042W_translocate_2 -> H+ + 2 phosphate + 2 GDP + YEL042W_translocate_3 | cytoplasm | - | - | -
YEL046C folding into c | YEL046C_peptide -> YEL046C_folding | cytoplasm | - | - | -
YEL046C Misfolding | YEL046C_folding -> YEL046C_misfolding | cytoplasm | - | - | -
YEL046C Misfolding | YEL046C_misfolding -> YEL046C_subunit | cytoplasm | - | - | -
r_YEL046C_subunit_degradation | 503 H2O + 503 ATP + YEL046C_subunit -> 503 H+ + 503 phosphate + 25 L-glutamate + 14 L-methionine + 36 L-alanine + 12 L-glutamine + 503 ADP + 22 L-aspartate + 27 L-glycine + 16 L-arginine + 15 L-asparagine + 24 L-serine + 7 L-cysteine + 12 L-histidine + 24 L-isoleucine + 17 L-proline + 21 L-threonine + 3 L-tryptophan + 17 L-tyrosine + 35 L-leucine + 23 L-lysine + 11 L-phenylalanine + 27 L-valine | cytoplasm | - | - | -
YEL047C folding into c | YEL047C_peptide -> YEL047C_folding | cytoplasm | - | - | -
YEL047C Misfolding | YEL047C_folding -> YEL047C_misfolding | cytoplasm | - | - | -
YEL047C Misfolding | YEL047C_misfolding -> YEL047C_subunit | cytoplasm | - | - | -
r_YEL047C_subunit_degradation | 611 H2O + 611 ATP + YEL047C_subunit -> 611 H+ + 611 phosphate + 31 L-glutamate + 10 L-methionine + 34 L-alanine + 16 L-glutamine + 611 ADP + 25 L-aspartate + 42 L-glycine + 17 L-arginine + 26 L-asparagine + 34 L-serine + 5 L-cysteine + 9 L-histidine + 25 L-isoleucine + 17 L-proline + 28 L-threonine + 2 L-tryptophan + 8 L-tyrosine + 52 L-leucine + 33 L-lysine + 17 L-phenylalanine + 40 L-valine | cytoplasm | - | - | -
YEL051W_Post_translation_PSTA_sec_RAC_complex | YEL051W_peptide -> YEL051W_translocate_1 | cytoplasm | - | - | -
YEL051W_Post_translation_PSTA_sec_Ssa1_Ydj1_Snl1_complex | H2O + ATP + YEL051W_translocate_1 -> H+ + phosphate + ADP + YEL051W_translocate_2 | cytoplasm | - | - | -
YEL051W_Post_translation_PSTA_sec_SEC61SEC63C_complex | YEL051W_translocate_2 -> YEL051W_translocate_3 | cytoplasm | - | - | -